Cardiolipin Biosynthesis CL(11:0/11:0/18:0/23:0) (PW184305)

Organism: Homo sapiens
Category: Metabolic

Description
Cardiolipin (CL) is an important component of the inner mitochondrial membrane where it constitutes about 20% of the total lipid composition. It is essential for the optimal function of numerous enzymes that are involved in mitochondrial energy metabolism (Wikipedia). Cardiolipin biosynthesis occurs mainly in the mitochondria, but there also exists an alternative synthesis route for CDP-diacylglycerol that takes place in the endoplasmic reticulum. This second route may supplement this pathway. All membrane-localized enzymes are coloured dark green in the image. First, dihydroxyacetone phosphate (or glycerone phosphate) from glycolysis is used by the cytosolic enzyme glycerol-3-phosphate dehydrogenase [NAD(+)] to synthesize sn-glycerol 3-phosphate. Second, the mitochondrial outer membrane enzyme glycerol-3-phosphate acyltransferase esterifies an acyl-group to the sn-1 position of sn-glycerol 3-phosphate to form 1-acyl-sn-glycerol 3-phosphate (lysophosphatidic acid or LPA). Third, the enzyme 1-acyl-sn-glycerol-3-phosphate acyltransferase converts LPA into phosphatidic acid (PA or 1,2-diacyl-sn-glycerol 3-phosphate) by esterifying an acyl-group to the sn-2 position of the glycerol backbone. PA is then transferred to the inner mitochondrial membrane to continue cardiolipin synthesis. Fourth, magnesium-dependent phosphatidate cytidylyltransferase catalyzes the conversion of PA into CDP-diacylglycerol. Fifth, CDP-diacylglycerol--glycerol-3-phosphate 3-phosphatidyltransferase synthesizes phosphatidylglycerophosphate (PGP). Sixth, phosphatidylglycerophosphatase and protein-tyrosine phosphatase dephosphorylates PGP to form phosphatidylglycerol (PG). Last, cardiolipin synthase catalyzes the synthesis of cardiolipin by transferring a phosphatidyl group from a second CDP-diacylglycerol to PG. It requires a divalent metal cation cofactor.

References
PMID 16678169, PMID 21173190, PMID 22409430, PMID 16460752